AGORA2 Salmonella enterica subsp enterica serovar Choleraesuis str: Purine synthesis
Organism: Salmonella enterica subsp enterica serovar Choleraesuis str
13 reactions and 15 genes.

1. adenylsuccinate lyase (ADSL1r), EC 4.3.2.2
   N6-(1,2-Dicarboxyethyl)-AMP <=> AMP + Fumarate  (cytosol)
   Genes: (WP_000423763.1 or SEEC0708_RS13060) or (SEEC0708_RS13060 or WP_000423763.1)

2. adenylosuccinate lyase (ADSL2r), EC 4.3.2.2
   (S)-2-[5-Amino-1-(5-phospho-D-ribosyl)imidazole-4-carboxamido]succinate <=> 5-Amino-1-(5-Phospho-D-ribosyl)imidazole-4-carboxamide + Fumarate  (cytosol)
   Genes: (SEEC0708_RS13060 or WP_000423763.1) or (SEEC0708_RS13060 or WP_000423763.1)

3. Phosphoribosylaminoimidazolecarboxamide Formyltransferase (AICART), EC 2.1.2.3
   10-Formyltetrahydrofolate + 5-Amino-1-(5-Phospho-D-ribosyl)imidazole-4-carboxamide <=> 5-Formamido-1-(5-phospho-D-ribosyl)imidazole-4-carboxamide + 5,6,7,8-Tetrahydrofolate  (cytosol)
   Genes: 321314.9.4671_12.peg or 321314.9.4672_12.peg

4. IMP Cyclohydrolase (IMPC), EC 2.1.2.3, 3.5.4.10
   H2O + IMP <=> 5-Formamido-1-(5-phospho-D-ribosyl)imidazole-4-carboxamide  (cytosol)
   Genes: 321314.9.4671_12.peg or 321314.9.4672_12.peg

5. Glutamine Phosphoribosyldiphosphate Amidotransferase (GLUPRT), EC 2.4.2.14
   L-glutamine + H2O + 5-Phospho-alpha-D-ribose 1-diphosphate => L-glutamate + Diphosphate + 5-Phospho-beta-D-ribosylamine  (cytosol)
   Genes: 321314.9.2833.peg

6. phosphoribosylglycinamide synthetase (PRAGS), EC 6.3.4.13
   ATP + Glycine + 5-Phospho-beta-D-ribosylamine => ADP + N1-(5-Phospho-D-ribosyl)glycinamide + H+ + phosphate  (cytosol)
   Genes: 321314.9.4670.peg

7. phosphoribosylglycinamide formyltransferase, irreversible (GARFTi), EC 2.1.2.2
   10-Formyltetrahydrofolate + N1-(5-Phospho-D-ribosyl)glycinamide => N2-Formyl-N1-(5-phospho-D-ribosyl)glycinamide + H+ + 5,6,7,8-Tetrahydrofolate  (cytosol)
   Genes: 321314.9.2316_4.peg or 321314.9.2979_3.peg

8. Phosphoribosylformylglycinamidine Synthase (PRFGS), EC 6.3.5.3
   ATP + N2-Formyl-N1-(5-phospho-D-ribosyl)glycinamide + L-glutamine + H2O => ADP + 2-(Formamido)-N1-(5-phospho-D-ribosyl)acetamidine + L-glutamate + H+ + phosphate  (cytosol)
   Genes: 321314.9.3057_5_6.peg or 321314.9.3057_5_6.peg

9. phosphoribosylaminoimidazole synthase (PRAIS), EC 6.3.3.1
   ATP + 2-(Formamido)-N1-(5-phospho-D-ribosyl)acetamidine => ADP + 5-amino-1-(5-phospho-D-ribosyl)imidazole + 2 H+ + phosphate  (cytosol)
   Genes: 321314.9.2978_8.peg

10. Phosphoribosylaminoimidazole carboxylase (AIRC4), EC 4.1.1.21
   5-amino-1-(5-phospho-D-ribosyl)imidazole + ATP + Bicarbonate => 5-amino-1-(5-phospho-D-ribosyl)imidazole-4-carboxylate + ADP + H+ + phosphate  (cytosol)
   Genes: 321314.9.862_9.peg

11. phosphoribosylaminoimidazolesuccinocarboxamide synthase (PRASCSi), EC 6.3.2.6
   5-amino-1-(5-phospho-D-ribosyl)imidazole-4-carboxylate + L-aspartate + ATP => (S)-2-[5-Amino-1-(5-phospho-D-ribosyl)imidazole-4-carboxamido]succinate + ADP + H+ + phosphate  (cytosol)
   Genes: 321314.9.2962_10.peg

12. GAR transformylase-T (GART), EC 2.1.2.-
   ATP + Formate + N1-(5-Phospho-D-ribosyl)glycinamide => ADP + N2-Formyl-N1-(5-phospho-D-ribosyl)glycinamide + H+ + phosphate  (cytosol)
   Genes: WP_000173426.1 or SEEC0708_RS09745

13. Insosine Kinase (INSK), EC 2.7.1.73
   ATP + Inosine => ADP + H+ + IMP  (cytosol)
   Genes: SEEC0708_RS16875